Alanine, aspartate and glutamate metabolism - Rhodococcus sp. JS3073
KEGG pathway rhjs00250
Organism: Rhodococcus sp. JS3073 (Prokaryotes > Bacteria > Actinomycetota > Rhodococcus)
Projected from a reference pathway through KEGG orthologs, so not all of it need apply to this organism.
Only part of this genome's gene assignments is listed here.
Class: Metabolism > Amino acid metabolism

GABA (gamma-Aminobutyrate) shunt (module M00027, complete in this genome)
1. L-Glutamate => 4-Aminobutanoate. L-Glutamate <=> 4-Aminobutanoate + CO2 (R00261, EC 4.1.1.15). Catalysed by glutamate decarboxylase: OYT95_06485.
2. 4-Aminobutanoate <=> Succinate semialdehyde. 4-Aminobutanoate + 2-Oxoglutarate <=> Succinate semialdehyde + L-Glutamate (R01648, EC 2.6.1.19). Catalysed by 4-aminobutyrate aminotransferase: OYT95_14205, OYT95_39800, OYT95_40320; 4-aminobutyrate aminotransferase / (S)-3-amino-2-methylpropionate transaminase / 5-aminovalerate transaminase: gabT (OYT95_08635), gabT (OYT95_20040), gabT (OYT95_22220).
3. Succinate semialdehyde => Succinate. Succinate semialdehyde + NAD+ + H2O <=> Succinate + NADH + H+ (R00713, EC 1.2.1.16). Catalysed by succinate-semialdehyde dehydrogenase / glutarate-semialdehyde dehydrogenase: OYT95_02205, OYT95_08645, OYT95_08780, OYT95_14210, OYT95_17430, OYT95_20925, OYT95_22215, OYT95_28720, OYT95_34740, OYT95_40385. Alternatively: Succinate semialdehyde + NADP+ + H2O <=> Succinate + NADPH + H+ (R00714, EC 1.2.1.16, 1.2.1.79). Catalysed by succinate-semialdehyde dehydrogenase / glutarate-semialdehyde dehydrogenase: OYT95_02205, OYT95_08645, OYT95_08780, OYT95_14210, OYT95_17430, OYT95_20925, OYT95_22215, OYT95_28720, OYT95_34740, OYT95_40385.

Further reactions
* L-Glutamate <=> Ammonia + 2-Oxoglutarate. L-Glutamate + NAD+ + H2O <=> 2-Oxoglutarate + Ammonia + NADH + H+ (R00243, EC 1.4.1.2, 1.4.1.3). Catalysed by glutamate dehydrogenase (NAD(P)+): OYT95_37315, OYT95_40315, OYT95_42265; glutamate dehydrogenase: OYT95_31800.
* L-Glutamate <=> Ammonia + 2-Oxoglutarate. L-Glutamate + NADP+ + H2O <=> 2-Oxoglutarate + Ammonia + NADPH + H+ (R00248, EC 1.4.1.13, 1.4.1.3, 1.4.1.4). Catalysed by glutamate dehydrogenase (NAD(P)+): OYT95_37315, OYT95_40315, OYT95_42265; glutamate dehydrogenase (NADP+): gdhA (OYT95_31745); glutamate synthase (NADPH) large chain: gltB (OYT95_18845), OYT95_29810, gltB (OYT95_33810); glutamate synthase (NADPH) small chain: OYT95_18840.
* L-Glutamine + 2-Oxoglutarate => L-Glutamate. 2 L-Glutamate + NADP+ <=> L-Glutamine + 2-Oxoglutarate + NADPH + H+ (R00114, EC 1.4.1.13). Catalysed by glutamate synthase (NADPH) large chain: gltB, OYT95_29810; glutamate synthase (NADPH) small chain: OYT95_18840.
* L-Glutamate => L-Glutamine. ATP + L-Glutamate + Ammonia <=> ADP + Orthophosphate + L-Glutamine (R00253, EC 6.3.1.2). Catalysed by glutamine synthetase: OYT95_30140, glnA (OYT95_33050).
* L-Glutamine => Ammonia + L-Glutamate. L-Glutamine + H2O <=> L-Glutamate + Ammonia (R00256, EC 3.5.1.2, 6.3.5.5). Catalysed by glutaminase: glsA (OYT95_02600), glsA (OYT95_38510); carbamoyl-phosphate synthase large subunit: carB (OYT95_00435); carbamoyl-phosphate synthase small subunit: carA (OYT95_00440); phosphoribosylformylglycinamidine synthase subunit PurQ / glutaminase: purQ (OYT95_12515).
* L-Glutamine => Carbamoyl phosphate. 2 ATP + L-Glutamine + HCO3- + H2O <=> 2 ADP + Orthophosphate + L-Glutamate + Carbamoyl phosphate (R00575, EC 6.3.5.5). Catalysed by carbamoyl-phosphate synthase large subunit: carB; carbamoyl-phosphate synthase small subunit: carA.
* L-Glutamine => D-Glucosamine 6-phosphate. L-Glutamine + D-Fructose 6-phosphate <=> L-Glutamate + D-Glucosamine 6-phosphate (R00768, EC 2.6.1.16). Catalysed by glutamine---fructose-6-phosphate transaminase (isomerizing): glmS (OYT95_05635).
* L-Glutamine => 5-Phosphoribosylamine. 5-Phosphoribosylamine + Diphosphate + L-Glutamate <=> L-Glutamine + 5-Phospho-alpha-D-ribose 1-diphosphate + H2O (R01072, EC 2.4.2.14). Catalysed by amidophosphoribosyltransferase: purF (OYT95_12450), purF (OYT95_42390).
* (S)-1-Pyrroline-5-carboxylate <=> L-Glutamate. (S)-1-Pyrroline-5-carboxylate + NAD+ + 2 H2O <=> L-Glutamate + NADH + H+ (R00707, EC 1.2.1.88). Catalysed by 1-pyrroline-5-carboxylate dehydrogenase: pruA (OYT95_06885), pruA (OYT95_37270).
* (S)-1-Pyrroline-5-carboxylate <=> L-Glutamate. (S)-1-Pyrroline-5-carboxylate + NADP+ + 2 H2O <=> L-Glutamate + NADPH + H+ (R00708, EC 1.2.1.88). Catalysed by 1-pyrroline-5-carboxylate dehydrogenase: pruA.
* L-Alanine <=> Pyruvate. L-Alanine + 2-Oxoglutarate <=> Pyruvate + L-Glutamate (R00258, EC 2.6.1.2). Catalysed by alanine-synthesizing transaminase: OYT95_09375.
* Pyruvate => L-Alanine. L-Alanine + NAD+ + H2O <=> Pyruvate + Ammonia + NADH + H+ (R00396, EC 1.4.1.1). Catalysed by alanine dehydrogenase: ald (OYT95_14610), ald (OYT95_19720), ald (OYT95_41180).
* L-Aspartate <=> Oxaloacetate. L-Aspartate + 2-Oxoglutarate <=> Oxaloacetate + L-Glutamate (R00355, EC 2.6.1.1). Catalysed by aspartate aminotransferase: OYT95_21850.
* L-Asparagine => L-Aspartate. L-Asparagine + H2O <=> L-Aspartate + Ammonia (R00485, EC 3.5.1.1). Catalysed by L-asparaginase: OYT95_14685.
* L-Aspartate => Fumarate. L-Aspartate <=> Fumarate + Ammonia (R00490, EC 4.3.1.1). Catalysed by aspartate ammonia-lyase: OYT95_14150, OYT95_14675, OYT95_42275, OYT95_42315.
* L-Aspartate <=> L-Asparagine. ATP + L-Aspartate + L-Glutamine + H2O <=> AMP + Diphosphate + L-Asparagine + L-Glutamate (R00578, EC 6.3.5.4). Catalysed by asparagine synthase (glutamine-hydrolysing): asnB (OYT95_11570), asnB (OYT95_33145).
* N6-(1,2-Dicarboxyethyl)-AMP => Fumarate. N6-(1,2-Dicarboxyethyl)-AMP <=> Fumarate + AMP (R01083, EC 4.3.2.2). Catalysed by adenylosuccinate lyase: purB (OYT95_12750).
* L-Aspartate => N-Carbamoyl-L-aspartate. Carbamoyl phosphate + L-Aspartate <=> Orthophosphate + N-Carbamoyl-L-aspartate (R01397, EC 2.1.3.2). Catalysed by aspartate carbamoyltransferase catalytic subunit: OYT95_00455.
* N-(L-Arginino)succinate => Fumarate. N-(L-Arginino)succinate <=> Fumarate + L-Arginine (R01086, EC 4.3.2.1). Catalysed by argininosuccinate lyase: argH (OYT95_34105).

Modules complete in this genome
* GABA (gamma-Aminobutyrate) shunt (M00027)
